# De Novo Triacylglycerol Biosynthesis TG(10:0/a-15:0/i-21:0) (SMP0101491, PW102531)

Organism: Mus musculus
Category: Metabolic
Propagated by homology from PW032876

## Summary
A triglyceride (TG, triacylglycerol, TAG, or triacylglyceride) is an ester derived from glycerol and three fatty acids. Triglycerides are the main constituents of body fat in humans and other animals, as well as vegetable fat. They are also present in the blood to enable the bidirectional transference of adipose fat and blood glucose from the liver, and are a major component of human skin oils (Wikipedia). De novo biosynthesis of triglycerides is also known as the phosphatidic acid pathway, and it is mainly associated with the liver and adipose tissue. All membrane-localized enzymes are coloured dark green in the image. First, dihydroxyacetone phosphate (or glycerone phosphate) from glycolysis is used by the cytosolic enzyme glycerol-3-phosphate dehydrogenase [NAD(+)] to synthesize sn-glycerol 3-phosphate. Second, the mitochondrial outer membrane enzyme glycerol-3-phosphate acyltransferase esterifies an acyl-group to the sn-1 position of sn-glycerol 3-phosphate to form 1-acyl-sn-glycerol 3-phosphate (lysophosphatidic acid or LPA). The next three steps are localized to the endoplasmic reticulum membrane. The enzyme 1-acyl-sn-glycerol-3-phosphate acyltransferase converts LPA into phosphatidic acid (1,2-diacyl-sn-glycerol 3-phosphate) by esterifying an acyl-group to the sn-2 position of the glycerol backbone. Next, magnesium-dependent phosphatidate phosphatase catalyzes the conversion of phosphatidic acid into diacylglycerol. Last, the enzyme diacylglycerol O-acyltransferase synthesizes triacylglycerol from diacylglycerol and a fatty acyl-CoA.

## Reactions
1. NADH + Dihydroxyacetone phosphate + Hydrogen Ion => NAD + Glycerol 3-phosphate; catalysed by Glycerol-3-phosphate dehydrogenase [NAD(+)], cytoplasmic (Gpd1)
2. Decanoyl-CoA + Glycerol 3-phosphate => Coenzyme A + LPA(10:0/0:0); catalysed by Glycerol-3-phosphate acyltransferase 1, mitochondrial (Gpam)
3. Transport: LPA(10:0/0:0) [Mitochondrial Outer Membrane] => LPA(10:0/0:0) [Endoplasmic Reticulum Membrane]
4. Anteisopentadecanoyl-CoA + LPA(10:0/0:0) => Coenzyme A + PA(10:0/a-15:0); catalysed by 1-acyl-sn-glycerol-3-phosphate acyltransferase beta (Agpat2)
5. Water + PA(10:0/a-15:0) => DG(10:0/a-15:0/0:0) + Phosphate; catalysed by Phosphatidate phosphatase LPIN1 (Lpin1)
6. DG(10:0/a-15:0/0:0) + Isoheneicosanoyl-CoA => Coenzyme A + TG(10:0/a-15:0/i-21:0); catalysed by Diacylglycerol O-acyltransferase 1 (Dgat1)

## Linked pathways
Glycolysis via Dihydroxyacetone phosphate

## Proteins
Diacylglycerol O-acyltransferase 1 (Dgat1, Q9Z2A7); Glycerol-3-phosphate acyltransferase 1, mitochondrial (Gpam, Q61586); Phosphatidate phosphatase LPIN1 (Lpin1, Q91ZP3); 1-acyl-sn-glycerol-3-phosphate acyltransferase beta (Agpat2, Q8K3K7); Glycerol-3-phosphate dehydrogenase [NAD(+)], cytoplasmic (Gpd1, P13707)

## Metabolites
Anteisopentadecanoyl-CoA; Coenzyme A; DG(10:0/a-15:0/0:0); Decanoyl-CoA; Dihydroxyacetone phosphate; Glycerol 3-phosphate; Hydrogen Ion; Isoheneicosanoyl-CoA; LPA(10:0/0:0); NAD; NADH; PA(10:0/a-15:0); Phosphate; TG(10:0/a-15:0/i-21:0); Water

## References
PMID 8944226